bin_19 (msysbio/microbetag): Alternate Carbon and Nitrogen source, Amines and Polyamines Metabolism
Organism: an organism or community that the file does not name
7 reactions and 1 gene.
The model file names no subsystems; reactions are grouped by the subsystem or pathway that their identifiers have in BiGG, VMH, KEGG or MetaCyc, so a group may be only a fragment of its pathway.

- Choline sulfate + H2O -> Choline + H+ + Sulfate in the cytosol. CHOLINE-SULFATASE-RXN (EC 3.1.6.6), encoded by c_000000000003_180344_181882__.
- L-Carnitine + NAD+ -> 3 dehydrocarnitine + H+ + NADH in the cytosol. Carnitine 3 dehydrogenase, no gene assigned.
- 3 dehydrocarnitine + Succinyl-CoA -> 3 dehydrocarnitine coenzyme A + Succinate in the cytosol. 3 oxoacid CoA transferase  Succinyl CoA dehydrocarnitine, no gene assigned.
- CoA + 3 dehydrocarnitine coenzyme A <-> Acetyl-CoA + Glycine betaine coenzyme A in the cytosol. Glycine betaine CoA C acetyltransferase, no gene assigned.
- Glycine betaine coenzyme A + H2O -> CoA + Glycine betaine + H+ in the cytosol. Glycine betaine CoA thioesterase, no gene assigned.
- Glycine betaine + H2O + O2 -> N,N-Dimethylglycine + Formaldehyde + Hydrogen peroxide in the cytosol. Glycine betaine demethylase, no gene assigned.
- N,N-Dimethylglycine + H2O + NAD+ <-> Formaldehyde + H+ + NADH + Sarcosine in the cytosol. Dimethylglycine dehydrogenase, no gene assigned.